Pathway: Toluene degradation - Klebsiella pneumoniae subsp. pneumoniae KPR0928
KEGG pathway kpq00623
Organism: Klebsiella pneumoniae subsp. pneumoniae KPR0928 (Prokaryotes > Bacteria > Enterobacteria > Klebsiella)
Derived from the reference map by orthology, which does not show that the pathway is active here.
Class: Metabolism > Xenobiotics biodegradation and metabolism

Toluene degradation, toluene => benzoate (module M00538, partly present):
(1) Toluene => Benzyl alcohol. Reaction R02550. No gene is listed for this step.
(2) Benzyl alcohol => Benzaldehyde. Benzyl alcohol + NAD+ <=> Benzaldehyde + NADH + H+ (R01763, EC 1.1.1.90). Catalysed by aryl-alcohol dehydrogenase: KPR0928_14420.
(3) Benzaldehyde => Benzoate. Benzaldehyde + NAD+ + H2O <=> Benzoate + NADH + H+ (R01419, EC 1.2.1.28). Catalysed by benzaldehyde dehydrogenase (NAD): KPR0928_14265.

Further reactions:
  3-Hydroxybenzaldehyde => 3-Hydroxybenzoate. 3-Hydroxybenzaldehyde + NAD+ + H2O <=> 3-Hydroxybenzoate + NADH + H+ (R07667, EC 1.2.1.28). Catalysed by benzaldehyde dehydrogenase (NAD): KPR0928_14265.
  4-Hydroxybenzaldehyde => 4-Hydroxybenzoate. 4-Hydroxybenzaldehyde + NAD+ + H2O <=> 4-Hydroxybenzoate + NADH + H+ (R01293, EC 1.2.1.28). Catalysed by benzaldehyde dehydrogenase (NAD): KPR0928_14265.
  4-Methylcatechol => 3-Methyl-cis,cis-hexadienedioate. 4-Methylcatechol + Oxygen <=> 3-Methyl-cis,cis-hexadienedioate (R05299, EC 1.13.11.1). Catalysed by catechol 1,2-dioxygenase: KPR0928_14040.
  3-Methyl-cis,cis-hexadienedioate => 4-Methylmuconolactone. 4-Methylmuconolactone <=> 3-Methyl-cis,cis-hexadienedioate (R05300, EC 5.5.1.1). Catalysed by muconate cycloisomerase: KPR0928_14050.
  3-Methyl-cis,cis-hexadienedioate <=> 3-Methylmuconolactone (R09229, EC 5.5.1.1). Catalysed by muconate cycloisomerase: KPR0928_14050.
  3-Chloro-2-methyldienelactone => 3-Chloro-2-methylmaleylacetate. 3-Chloro-2-methyldienelactone + H2O <=> 3-Chloro-2-methylmaleylacetate (R09220, EC 3.1.1.45). Catalysed by carboxymethylenebutenolidase: KPR0928_00920.
  2-Chloro-5-methyl-cis-dienelactone => 2-Chloro-5-methylmaleylacetate. 2-Chloro-5-methyl-cis-dienelactone + H2O <=> 2-Chloro-5-methylmaleylacetate (R09222, EC 3.1.1.45). Catalysed by carboxymethylenebutenolidase: KPR0928_00920.
